Two-component system - Shewanella sp. Pdp11
KEGG pathway shep02020
Organism: Shewanella sp. Pdp11 (Prokaryotes > Bacteria > other Gammaproteobacteria > Shewanella)
Derived from the reference map by orthology, which does not show that the pathway is active here.
Only part of this genome's gene assignments is listed here.
Class: Environmental Information Processing > Signal transduction

Two-component signal transduction systems enable bacteria to sense, respond, and adapt to changes in their environment or in their intracellular state. Each two-component system consists of a sensor protein-histidine kinase (HK) and a response regulator (RR). In the prototypical two-component pathway, the sensor HK phosphorylates its own conserved His residue in response to a signal(s) in the environment. Subsequently, the phosphoryl group of HK is transferred onto a specific Asp residue on the RR. The activated RR can then effect changes in cellular physiology, often by regulating gene expression. Two-component pathways thus often enable cells to sense and respond to stimuli by inducing changes in transcription.

## Interactions and regulation (reference wiring, genes placed by orthology)
- Key: -> activation, -| inhibition, => induced expression, =| repressed expression, --- binding, -+- dissociation, ..> indirect effect, -/- lost interaction, ... state change.
- Orthophosphate is linked to phoR (relation type not given)
- Nitrogen is linked to glnL (relation type not given)
- glnL -> glnG (phosphorylation)
- glnG => AYJ58_12725 [glnA]

## Genes
- AYJ58_21245: cytochrome B [K00412]
- AYJ58_17225: cytochrome d terminal oxidase subunit 1 [K00425; EC 7.1.1.7]
- AYJ58_17130: chemotaxis protein CheR [K00575; EC 2.1.1.80]
- AYJ58_09995: [protein-PII] uridylyltransferase [K00990; EC 2.7.7.59]
- AYJ58_05910: alkaline phosphatase [K01077; EC 3.1.3.1]
- ampC (AYJ58_13615): beta-lactamase class C [K01467; EC 3.5.2.6]
- AYJ58_12725: glutamine synthetase [K01915; EC 6.3.1.2]
- AYJ58_09220: short-chain fatty acid transporter [K02106]
- dnaA (AYJ58_02770): chromosomal replication initiator protein [K02313]
- AYJ58_17070: flagellin [K02406]
- AYJ58_13520: chemotaxis protein CheA [K03407; EC 2.7.13.3]
- AYJ58_16920: chemotaxis protein CheA [K03407; EC 2.7.13.3]
- phoR (AYJ58_17310): two-component system, OmpR family, phosphate regulon sensor histidine kinase PhoR [K07636; EC 2.7.13.3]
- ompR (AYJ58_03460): two-component system, OmpR family, phosphate regulon response regulator OmpR [K07659]
- glnL (AYJ58_01345): two-component system, NtrC family, nitrogen regulation sensor histidine kinase GlnL [K07708; EC 2.7.13.3]
- glnG (AYJ58_01350): two-component system, NtrC family, nitrogen regulation response regulator GlnG [K07712]
- AYJ58_00935: histidine kinase [K07778; EC 2.7.13.3]
- AYJ58_02440: hypothetical protein [K08177]
- AYJ58_19620: ABC transporter substrate-binding protein [K11688]
